Cardiolipin Biosynthesis CL(18:2(9Z,12Z)/20:3(11Z,14Z,17Z)/22:6(4Z,7Z,10Z,13Z,16Z,19Z)/18:4(6Z,9Z,12Z,15Z)) (PW249974)

Organism: Homo sapiens
Category: Metabolic

Description
Cardiolipin (CL) is an important component of the inner mitochondrial membrane where it constitutes about 20% of the total lipid composition. It is essential for the optimal function of numerous enzymes that are involved in mitochondrial energy metabolism (Wikipedia). Cardiolipin biosynthesis occurs mainly in the mitochondria, but there also exists an alternative synthesis route for CDP-diacylglycerol that takes place in the endoplasmic reticulum. This second route may supplement this pathway. All membrane-localized enzymes are coloured dark green in the image. First, dihydroxyacetone phosphate (or glycerone phosphate) from glycolysis is used by the cytosolic enzyme glycerol-3-phosphate dehydrogenase [NAD(+)] to synthesize sn-glycerol 3-phosphate. Second, the mitochondrial outer membrane enzyme glycerol-3-phosphate acyltransferase esterifies an acyl-group to the sn-1 position of sn-glycerol 3-phosphate to form 1-acyl-sn-glycerol 3-phosphate (lysophosphatidic acid or LPA). Third, the enzyme 1-acyl-sn-glycerol-3-phosphate acyltransferase converts LPA into phosphatidic acid (PA or 1,2-diacyl-sn-glycerol 3-phosphate) by esterifying an acyl-group to the sn-2 position of the glycerol backbone. PA is then transferred to the inner mitochondrial membrane to continue cardiolipin synthesis. Fourth, magnesium-dependent phosphatidate cytidylyltransferase catalyzes the conversion of PA into CDP-diacylglycerol. Fifth, CDP-diacylglycerol--glycerol-3-phosphate 3-phosphatidyltransferase synthesizes phosphatidylglycerophosphate (PGP). Sixth, phosphatidylglycerophosphatase and protein-tyrosine phosphatase dephosphorylates PGP to form phosphatidylglycerol (PG). Last, cardiolipin synthase catalyzes the synthesis of cardiolipin by transferring a phosphatidyl group from a second CDP-diacylglycerol to PG. It requires a divalent metal cation cofactor.

Reactions among these elements
1. Dihydroxyacetone phosphate + NADH => Glycerol 3-phosphate + NAD; catalyst: Glycerol-3-phosphate dehydrogenase [NAD(+)], cytoplasmic (GPD1)
2. Linoleoyl-CoA + Glycerol 3-phosphate => Coenzyme A + LysoPA(18:2(9Z,12Z)/0:0); catalyst: Glycerol-3-phosphate acyltransferase (GPAM), glycerol-3-phosphate acyltransferase

Proteins
Glycerol-3-phosphate dehydrogenase [NAD(+)], cytoplasmic (GPD1, P21695); 1-Acyl-sn-glycerol-3-phosphate acyltransferase epsilon (AGPAT5, Q9NUQ2); Phosphatidate cytidylyltransferase 2 (CDS2, O95674); CDP-diacylglycerol--glycerol-3-phosphate 3-phosphatidyltransferase, mitochondrial (PGS1, Q32NB8); Phosphatidylglycerophosphatase and protein-tyrosine phosphatase 1 (PTPMT1, Q8WUK0); Cardiolipin synthase (CRLS1, Q9UJA2); Glycerol-3-phosphate acyltransferase

Genes in the diagram
GPAM

Metabolites
Coenzyme A; Cytidine monophosphate; Cytidine triphosphate; Dihydroxyacetone phosphate; Eicosatrienoyl-CoA; Glycerol 3-phosphate; Hydrogen Ion; Linoleoyl-CoA; LysoPA(18:2(9Z,12Z)/0:0); NAD; NADH; PG(16:0/16:0); Phosphate; Pyrophosphate; Water

References
PMID 16678169, PMID 21173190, PMID 22409430, PMID 16460752